Cardiolipin Biosynthesis CL(i-16:0/a-17:0/a-17:0/24:0) (PW436170)

Organism: Mus musculus
Category: Metabolic
Propagated by homology from PW375057

Description:
Cardiolipin (CL) is an important component of the inner mitochondrial membrane where it constitutes about 20% of the total lipid composition. It is essential for the optimal function of numerous enzymes that are involved in mitochondrial energy metabolism (Wikipedia). Cardiolipin biosynthesis occurs mainly in the mitochondria, but there also exists an alternative synthesis route for CDP-diacylglycerol that takes place in the endoplasmic reticulum. This second route may supplement this pathway. All membrane-localized enzymes are coloured dark green in the image. First, dihydroxyacetone phosphate (or glycerone phosphate) from glycolysis is used by the cytosolic enzyme glycerol-3-phosphate dehydrogenase [NAD(+)] to synthesize sn-glycerol 3-phosphate. Second, the mitochondrial outer membrane enzyme glycerol-3-phosphate acyltransferase esterifies an acyl-group to the sn-1 position of sn-glycerol 3-phosphate to form 1-acyl-sn-glycerol 3-phosphate (lysophosphatidic acid or LPA). Third, the enzyme 1-acyl-sn-glycerol-3-phosphate acyltransferase converts LPA into phosphatidic acid (PA or 1,2-diacyl-sn-glycerol 3-phosphate) by esterifying an acyl-group to the sn-2 position of the glycerol backbone. PA is then transferred to the inner mitochondrial membrane to continue cardiolipin synthesis. Fourth, magnesium-dependent phosphatidate cytidylyltransferase catalyzes the conversion of PA into CDP-diacylglycerol. Fifth, CDP-diacylglycerol--glycerol-3-phosphate 3-phosphatidyltransferase synthesizes phosphatidylglycerophosphate (PGP). Sixth, phosphatidylglycerophosphatase and protein-tyrosine phosphatase dephosphorylates PGP to form phosphatidylglycerol (PG). Last, cardiolipin synthase catalyzes the synthesis of cardiolipin by transferring a phosphatidyl group from a second CDP-diacylglycerol to PG. It requires a divalent metal cation cofactor.

Reactions among these elements:
1. Dihydroxyacetone phosphate + NADH => Glycerol 3-phosphate + NAD; catalysed by Glycerol-3-phosphate dehydrogenase [NAD(+)], cytoplasmic (Gpd1)

Proteins:
Glycerol-3-phosphate dehydrogenase [NAD(+)], cytoplasmic (Gpd1, P13707); Glycerol-3-phosphate dehydrogenase [NAD(+)], cytoplasmic (Gpd1, Q5DTS5); 1-Acyl-sn-glycerol-3-phosphate acyltransferase epsilon (Agpat5, Q9D1E8); 1-acyl-sn-glycerol-3-phosphate acyltransferase epsilon (Agpat5, Q8CGN6); Phosphatidate cytidylyltransferase 2 (Cds2, Q99L43); Phosphatidate cytidylyltransferase 2 (Cds2, Q6NSU1); CDP-diacylglycerol--glycerol-3-phosphate 3-phosphatidyltransferase, mitochondrial (Pgs1, Q8BHF7); CDP-diacylglycerol--glycerol-3-phosphate 3-phosphatidyltransferase, mitochondrial (Pgs1, Q8R4R7); Phosphatidylglycerophosphatase and protein-tyrosine phosphatase 1 (Ptpmt1, Q66GT5); Phosphatidylglycerophosphatase and protein-tyrosine phosphatase 1 (Ptpmt1, Q9D622); Glycerol-3-phosphate acyltransferase; Cardiolipin synthase

Genes in the diagram:
Gpam, Crls1

Metabolites:
Anteisoheptadecanoyl-CoA; CDP-DG(i-16:0/a-17:0); Coenzyme A; Cytidine monophosphate; Cytidine triphosphate; Dihydroxyacetone phosphate; Glycerol 3-phosphate; Hydrogen Ion; Isohexadecanoyl-CoA; NAD; NADH; PG(16:0/16:0); Phosphate; Pyrophosphate; Water